Cardiolipin Biosynthesis CL(18:0/20:5(5Z,8Z,11Z,14Z,17Z)/20:5(5Z,8Z,11Z,14Z,17Z)/20:5(5Z,8Z,11Z,14Z,17Z)) (SMP0084744, PW085762)

Organism: Caenorhabditis elegans
Category: Metabolite Pathway / Metabolic

Summary:
Cardiolipin (CL) is an important component of the inner mitochondrial membrane where it constitutes about 20% of the total lipid composition. It is essential for the optimal function of numerous enzymes that are involved in mitochondrial energy metabolism (Wikipedia). Cardiolipin biosynthesis occurs mainly in the mitochondria, but there also exists an alternative synthesis route for CDP-diacylglycerol that takes place in the endoplasmic reticulum. This second route may supplement this pathway. All membrane-localized enzymes are coloured dark green in the image. First, dihydroxyacetone phosphate (or glycerone phosphate) from glycolysis is used by the cytosolic enzyme glycerol-3-phosphate dehydrogenase [NAD(+)] to synthesize sn-glycerol 3-phosphate. Second, the mitochondrial outer membrane enzyme glycerol-3-phosphate acyltransferase esterifies an acyl-group to the sn-1 position of sn-glycerol 3-phosphate to form 1-acyl-sn-glycerol 3-phosphate (lysophosphatidic acid or LPA). Third, the enzyme 1-acyl-sn-glycerol-3-phosphate acyltransferase converts LPA into phosphatidic acid (PA or 1,2-diacyl-sn-glycerol 3-phosphate) by esterifying an acyl-group to the sn-2 position of the glycerol backbone. PA is then transferred to the inner mitochondrial membrane to continue cardiolipin synthesis. Fourth, magnesium-dependent phosphatidate cytidylyltransferase catalyzes the conversion of PA into CDP-diacylglycerol. Fifth, CDP-diacylglycerol--glycerol-3-phosphate 3-phosphatidyltransferase synthesizes phosphatidylglycerophosphate (PGP). Sixth, phosphatidylglycerophosphatase and protein-tyrosine phosphatase dephosphorylates PGP to form phosphatidylglycerol (PG). Last, cardiolipin synthase catalyzes the synthesis of cardiolipin by transferring a phosphatidyl group from a second CDP-diacylglycerol to PG.

Reactions and transport:
1. NADH + Dihydroxyacetone phosphate + Hydrogen Ion => NAD + Glycerol 3-phosphate; catalyst: Glycerol-3-phosphate dehydrogenase [NAD(+)], cytoplasmic (gpdh-2)
2. Stearoyl-CoA + Glycerol 3-phosphate => Coenzyme A + LPA(18:0/0:0); catalyst: Probable glycerol-3-phosphate acyltransferase, mitochondrial (acl-6)
3. Eicosapentaenoyl-CoA + LPA(18:0/0:0) => Coenzyme A + PA(18:0/20:5(5Z,8Z,11Z,14Z,17Z)); catalyst: Putative 1-acyl-sn-glycerol-3-phosphate acyltransferase acl-1 (acl-1)
4. Transport: PA(18:0/20:5(5Z,8Z,11Z,14Z,17Z)) [Mitochondrial Outer Membrane] => PA(18:0/20:5(5Z,8Z,11Z,14Z,17Z)) [Mitochondrial Inner Membrane]
5. Cytidine triphosphate + PA(18:0/20:5(5Z,8Z,11Z,14Z,17Z)) => Pyrophosphate + CDP-DG(18:0/20:5(5Z,8Z,11Z,14Z,17Z)); catalyst: Phosphatidate cytidylyltransferase (cdgs-1); EC 2.7.7.41
6. CDP-DG(18:0/20:5(5Z,8Z,11Z,14Z,17Z)) + Glycerol 3-phosphate => Cytidine monophosphate + PGP(18:0/20:5(5Z,8Z,11Z,14Z,17Z)); catalyst: CDP-diacylglycerol--glycerol-3-phosphate 3-phosphatidyltransferase (pgs-1); EC 2.7.8.5
7. Water + PGP(18:0/20:5(5Z,8Z,11Z,14Z,17Z)) => PG(18:0/20:5(5Z,8Z,11Z,14Z,17Z)) + Phosphate; catalyst: Uncharacterized protein (F13D11.3)
8. PG(18:0/20:5(5Z,8Z,11Z,14Z,17Z)) + CDP-DG(20:5(5Z,8Z,11Z,14Z,17Z)/20:5(5Z,8Z,11Z,14Z,17Z)) => Cytidine monophosphate + CL(18:0/20:5(5Z,8Z,11Z,14Z,17Z)/20:5(5Z,8Z,11Z,14Z,17Z)/20:5(5Z,8Z,11Z,14Z,17Z)); catalyst: Probable cardiolipin synthase (CMP-forming) (crls-1)

Linked pathways:
Glycolysis via Dihydroxyacetone phosphate

Proteins:
Probable glycerol-3-phosphate dehydrogenase 2 (gpdh-2, P34517); Probable cardiolipin synthase (CMP-forming) (crls-1, O01916); Uncharacterized protein (F13D11.3, Q19388); CDP-diacylglycerol--glycerol-3-phosphate 3-phosphatidyltransferase (pgs-1, Q9BL79); Phosphatidate cytidylyltransferase (cdgs-1, P53439); Putative 1-acyl-sn-glycerol-3-phosphate acyltransferase acl-1 (acl-1, Q93841); Probable glycerol-3-phosphate acyltransferase, mitochondrial (acl-6, Q22949)

Metabolites:
CDP-DG(18:0/20:5(5Z,8Z,11Z,14Z,17Z)); CDP-DG(20:5(5Z,8Z,11Z,14Z,17Z)/20:5(5Z,8Z,11Z,14Z,17Z)); CL(18:0/20:5(5Z,8Z,11Z,14Z,17Z)/20:5(5Z,8Z,11Z,14Z,17Z)/20:5(5Z,8Z,11Z,14Z,17Z)); Coenzyme A; Cytidine monophosphate; Cytidine triphosphate; Dihydroxyacetone phosphate; Eicosapentaenoyl-CoA; Glycerol 3-phosphate; Hydrogen Ion; LPA(18:0/0:0); NAD; NADH; PA(18:0/20:5(5Z,8Z,11Z,14Z,17Z)); PG(18:0/20:5(5Z,8Z,11Z,14Z,17Z)); PGP(18:0/20:5(5Z,8Z,11Z,14Z,17Z)); Phosphate; Pyrophosphate; Stearoyl-CoA; Water

References:
PMID 22409430, PMID 28978773, PMID 26121959, PMID 7906398, PMID 9851916, PMID 24449268